Cardiolipin Biosynthesis CL(15:1(11Z)/15:1(11Z)/16:0/16:1(11Z)) (SMP0010967, PW011825)

Organism: Saccharomyces cerevisiae
Category: Metabolic

Steps:
1. Hydrogen Ion + Glycerone phosphate + NADPH => NADP + Glycerol 3-phosphate
2. (2E)-Hexadecenoyl-CoA + Glycerol 3-phosphate => Coenzyme A + 1-palmitoylglycerol 3-phosphate; enzyme: Glycerol-3-phosphate O-acyltransferase (GPT2, SCT1)
3. Palmityl-CoA + 1-palmitoylglycerol 3-phosphate => Coenzyme A + PA(15:1(11Z)/15:1(11Z)); enzyme: oleoyl-CoA: lysophosphatidate acyltransferase (LOA1, ALE1, TGL4, SLC1, TGL5)
4. Transport: PA(15:1(11Z)/15:1(11Z)) [Mitochondrial Outer Membrane] => PA(15:1(11Z)/15:1(11Z)) [Inner Membrane]; transporter: Ups1/Mdm35p heterodimer (UPS1, MDM35)
5. Transport: PA(15:1(11Z)/15:1(11Z)) [Endoplasmic Reticulum] => PA(15:1(11Z)/15:1(11Z)) [Mitochondrial Outer Membrane]; transporter: ERMES COMPLEX (MMM1, MDM12, MDM10, MDM34)
6. Cytidine triphosphate + PA(15:1(11Z)/15:1(11Z)) + Hydrogen Ion => CDP-DG(15:1(11Z)/15:1(11Z)) + Pyrophosphate; enzyme: Phosphatidate cytidylyltransferase (CDS1, TAM41); EC 2.7.7.41
7. CDP-DG(15:1(11Z)/15:1(11Z)) + Glycerol 3-phosphate => Cytidine monophosphate + Hydrogen Ion + PGP(15:1(11Z)/15:1(11Z)); enzyme: CDP-diacylglycerol--glycerol-3-phosphate 3-phosphatidyltransferase (PGS1); EC 2.7.8.5
8. Water + PGP(15:1(11Z)/15:1(11Z)) => PG(15:1(11Z)/15:1(11Z)) + Phosphate; enzyme: Phosphatidylglycerophosphatase GEP4, mitochondrial (GEP4); EC 3.1.3.27
9. PG(15:1(11Z)/15:1(11Z)) + CDP-DG(16:0/16:1(11Z)) => Cytidine monophosphate + CL(15:1(11Z)/15:1(11Z)/16:0/16:1(11Z)) + Hydrogen Ion; enzyme: Cardiolipin synthase (CMP-forming) (CRD1); EC 2.7.8.41
10. CL(15:1(11Z)/15:1(11Z)/16:0/16:1(11Z)) => CL(15:1(11Z)/15:1(11Z)/16:0/16:1(11Z)) (the change is not specified)
11. CL(15:1(11Z)/15:1(11Z)/16:0/16:1(11Z)) => 1-MLCL(0:0/16:0/16:0/16:0); enzyme: lipase Cldp1 (CENPK1137D_3078)
12. 1-MLCL(0:0/16:0/16:0/16:0) => 2-MLCL(16:0/16:0/16:0/0:0)
13. 2-MLCL(16:0/16:0/16:0/0:0) => 2-MLCL(16:0/16:0/16:0/0:0) (the change is not specified)
14. 2-MLCL(16:0/16:0/16:0/0:0) => CL(15:1(11Z)/15:1(11Z)/16:0/16:1(11Z)); enzyme: transacylase Taz1p (CENPK1137D_1833)

Proteins:
Glycerol-3-phosphate O-acyltransferase 2 (GPT2, P36148); Glycerol-3-phosphate O-acyltransferase 1 (SCT1, P32784); acyl-CoA:lyso-phospholipid acyltransferase (ALE1, Q08548); Probable 1-acyl-sn-glycerol-3-phosphate acyltransferase (SLC1, P33333); Lipase 4 (TGL4, P36165); Lysophosphatidic acid:oleoyl-CoA acyltransferase 1 (LOA1, Q06508); Lipase 5 (TGL5, Q12043); CDP-diacylglycerol--glycerol-3-phosphate 3-phosphatidyltransferase (PGS1, P25578); Phosphatidate cytidylyltransferase, mitochondrial (TAM41, P53230); Phosphatidylglycerophosphatase GEP4, mitochondrial (GEP4, P38812); Protein UPS1, mitochondrial (UPS1, Q05776); Mitochondrial distribution and morphology protein 34 (MDM34, P53083); Phosphatidate cytidylyltransferase (CDS1, P38221); Mitochondrial distribution and morphology protein 35 (MDM35, O60200); Maintenance of mitochondrial morphology protein 1 (MMM1, P41800); Mitochondrial distribution and morphology protein 10 (MDM10, P18409); Mitochondrial distribution and morphology protein 12 (MDM12, Q92328); Cardiolipin synthase (CMP-forming) (CRD1, Q07560); lipase Cldp1 (CENPK1137D_3078, N1P9W4); transacylase Taz1p (CENPK1137D_1833, N1NWI7)

Metabolites:
(2E)-Hexadecenoyl-CoA; 1-MLCL(0:0/16:0/16:0/16:0); 1-palmitoylglycerol 3-phosphate; 2-MLCL(16:0/16:0/16:0/0:0); CDP-DG(15:1(11Z)/15:1(11Z)); CDP-DG(16:0/16:1(11Z)); CL(15:1(11Z)/15:1(11Z)/16:0/16:1(11Z)); Coenzyme A; Cytidine monophosphate; Cytidine triphosphate; Glycerol 3-phosphate; Glycerone phosphate; Hydrogen Ion; NADP; NADPH; PA(15:1(11Z)/15:1(11Z)); PG(15:1(11Z)/15:1(11Z)); PGP(15:1(11Z)/15:1(11Z)); Palmityl-CoA; Phosphate; Pyrophosphate; Water

Description:
The biosynthesis of cardiolipin (CL) begins in the endoplasmic reticulum. Glycerone phosphate interacts with an NADPH resulting in the release of NADP and glycerol 3-phosphate. Glycerol 3-phosphate reacts with glycerol-3-phosphate O-acyltransferase resulting in the release of 1-acyl-sn-glycerol 3-phosphate (lysophosphatidic acid or LysoPA). The resulting compound reacts with an acyl-CoA via lysophosphatidate acyltransferase, resulting in the release of a phosphatidic acid (PA or 1,2-diacyl-sn-glycerol 3-phosphate). Phosphatidic acid is transported to the mitochondrial outer membrane. Once in, it gets transported into the mitochondrial inner membrane. The phosphatidic acid reacts with cytidine triphosphate through a phosphatidate cytidyltransferase resulting in the release of a CDP-diacylglycerol (CDP-DG). The resulting compound reacts with a glycerol 3-phosphate through a CDP-diacylglycerol-glycerol-3-phosphate 3-phosphatidyltransferase resulting in the release of cytidine monophosphate and phosphatidylglycerophosphate (PGP). PGP reacts with phosphatidylglycerophosphatase GEP4 resulting in the release of phosphatidylglycerol (PG). PG reacts with a CDP-DG through a cardiolipin synthase resulting in the release of CL and cytidine monophosphate. Cardiolipin remodelling begins with the removal of an acyl chain to form 1-monolysocardiolipin (1-MLCL) via the lipase Cld1p. This is followed by the enzyme Taz1p transferring an acyl chain from a phospholipid (e.g. phosphatidylcholine) to reform cardiolipin.